Vitamin D metabolism in Homo sapiens
Subsystem of ecModel (SysBioChalmers/EnzymeConstrained_humanModels), a genome-scale metabolic model of Homo sapiens. It holds 63 reactions and 10 genes.

1. HMR 2114 (HMR_2114)
   provitamin D3 → vitamin D3  (cytosol)

2. (No1) (HMR_2115No1)
   H+ [cytosol] + NADPH [cytosol] + O2 [cytosol] + vitamin D3 [cytosol] + 0.034722 prot_Q6VVX0 [extracellular] → calcidiol [cytosol] + H2O [cytosol] + NADP+ [cytosol]
   Genes: CYP2R1

3. (No1) (HMR_2118No1)
   calcidiol [cytosol] + H+ [cytosol] + NADPH [cytosol] + O2 [cytosol] + 198.413 prot_O15528 [extracellular] + 198.413 prot_O60494 [extracellular] + 198.413 prot_P02774 [extracellular] + 198.413 prot_P98164 [extracellular] → calcitriol [cytosol] + H2O [cytosol] + NADP+ [cytosol]
   Genes: LRP2 and CUBN and CYP27B1 and GC

4. (arm) (arm_HMR_2129)
   calcidiol + H+ + NADPH + O2 → pmet_HMR_2129  (cytosol)
   Genes: COQ6 or CYP2E1 or CYP4V2

5. (No1) (HMR_2129No1)
   1.177e-05 prot_Q9Y2Z9 [extracellular] + pmet_HMR_2129 [cytosol] → 23s,25-dihydroxyvitamin D3 [cytosol] + H2O [cytosol] + NADP+ [cytosol]
   Genes: COQ6

6. (arm) (arm_HMR_2131)
   23s,25-dihydroxyvitamin D3 + H+ + NADH + O2 → pmet_HMR_2131  (cytosol)
   Genes: COQ6 or CYP2E1 or CYP4V2

7. (No1) (HMR_2131No1)
   0.00099206 prot_Q9Y2Z9 [extracellular] + pmet_HMR_2131 [cytosol] → 23S,25,26-trihydroxyvitamin D3 [cytosol] + H2O [cytosol] + NAD+ [cytosol]
   Genes: COQ6

8. (arm) (arm_HMR_2133)
   23S,25,26-trihydroxyvitamin D3 + O2 → pmet_HMR_2133  (cytosol)
   Genes: COQ6 or CYP2E1 or CYP4V2

9. (No1) (HMR_2133No1)
   1.7147e-05 prot_Q9Y2Z9 [extracellular] + pmet_HMR_2133 [cytosol] → 25-hydroxyvitamin D3-26,23-lactol [cytosol] + H2O2 [cytosol]
   Genes: COQ6

10. (arm) (arm_HMR_2135)
   25-hydroxyvitamin D3-26,23-lactol + O2 → pmet_HMR_2135  (cytosol)
   Genes: COQ6 or CYP2E1 or CYP4V2

11. (No1) (HMR_2135No1)
   1.7147e-05 prot_Q9Y2Z9 [extracellular] + pmet_HMR_2135 [cytosol] → 25-hydroxyvitamin D3-26,23-lactone [cytosol] + H2O2 [cytosol]
   Genes: COQ6

12. (No2) (HMR_2135No2)
   1.7147e-05 prot_P05181 [extracellular] + pmet_HMR_2135 [cytosol] → 25-hydroxyvitamin D3-26,23-lactone [cytosol] + H2O2 [cytosol]
   Genes: CYP2E1

13. (No3) (HMR_2135No3)
   1.7147e-05 prot_Q6ZWL3 [extracellular] + pmet_HMR_2135 [cytosol] → 25-hydroxyvitamin D3-26,23-lactone [cytosol] + H2O2 [cytosol]
   Genes: CYP4V2

14. (No2) (HMR_2133No2)
   1.7147e-05 prot_P05181 [extracellular] + pmet_HMR_2133 [cytosol] → 25-hydroxyvitamin D3-26,23-lactol [cytosol] + H2O2 [cytosol]
   Genes: CYP2E1

15. (No3) (HMR_2133No3)
   1.7147e-05 prot_Q6ZWL3 [extracellular] + pmet_HMR_2133 [cytosol] → 25-hydroxyvitamin D3-26,23-lactol [cytosol] + H2O2 [cytosol]
   Genes: CYP4V2

16. (No2) (HMR_2131No2)
   0.00099206 prot_P05181 [extracellular] + pmet_HMR_2131 [cytosol] → 23S,25,26-trihydroxyvitamin D3 [cytosol] + H2O [cytosol] + NAD+ [cytosol]
   Genes: CYP2E1

17. (No3) (HMR_2131No3)
   0.00099206 prot_Q6ZWL3 [extracellular] + pmet_HMR_2131 [cytosol] → 23S,25,26-trihydroxyvitamin D3 [cytosol] + H2O [cytosol] + NAD+ [cytosol]
   Genes: CYP4V2

18. (No2) (HMR_2129No2)
   1.177e-05 prot_P05181 [extracellular] + pmet_HMR_2129 [cytosol] → 23s,25-dihydroxyvitamin D3 [cytosol] + H2O [cytosol] + NADP+ [cytosol]
   Genes: CYP2E1

19. (No3) (HMR_2129No3)
   1.177e-05 prot_Q6ZWL3 [extracellular] + pmet_HMR_2129 [cytosol] → 23s,25-dihydroxyvitamin D3 [cytosol] + H2O [cytosol] + NADP+ [cytosol]
   Genes: CYP4V2

20. (No1) (HMR_2137No1)
   calcidiol [cytosol] + H+ [cytosol] + NADPH [cytosol] + O2 [cytosol] + 0.039683 prot_Q07973 [extracellular] → (24R)-24,25-dihydroxycalciol [cytosol] + H2O [cytosol] + NADP+ [cytosol]
   Genes: CYP24A1

21. (No1) (HMR_2139No1)
   (24R)-24,25-dihydroxycalciol [cytosol] + H+ [cytosol] + NADH [cytosol] + O2 [cytosol] + 0.039683 prot_Q07973 [extracellular] → calcitetrol [cytosol] + H2O [cytosol] + NAD+ [cytosol]
   Genes: CYP24A1

22. (arm) (arm_HMR_2142)
   calcitetrol + NADPH + O2 → pmet_HMR_2142  (cytosol)
   Genes: COQ6 or CYP2E1 or CYP4V2

23. (No1) (HMR_2142No1)
   1.177e-05 prot_Q9Y2Z9 [extracellular] + pmet_HMR_2142 [cytosol] → 24-oxo-1alpha,25-dihydroxyvitamin D3 [cytosol] + H+ [cytosol] + H2O [cytosol] + NADP+ [cytosol]
   Genes: COQ6

24. (arm) (arm_HMR_2144)
   24-oxo-1alpha,25-dihydroxyvitamin D3 + H+ + NADPH + O2 → pmet_HMR_2144  (cytosol)
   Genes: COQ6 or CYP2E1 or CYP4V2

25. (No1) (HMR_2144No1)
   1.177e-05 prot_Q9Y2Z9 [extracellular] + pmet_HMR_2144 [cytosol] → 24-oxo-1alpha,23,25-trihydroxyvitamin D3 [cytosol] + H2O [cytosol] + NADP+ [cytosol]
   Genes: COQ6

26. (No2) (HMR_2144No2)
   1.177e-05 prot_P05181 [extracellular] + pmet_HMR_2144 [cytosol] → 24-oxo-1alpha,23,25-trihydroxyvitamin D3 [cytosol] + H2O [cytosol] + NADP+ [cytosol]
   Genes: CYP2E1

27. (No3) (HMR_2144No3)
   1.177e-05 prot_Q6ZWL3 [extracellular] + pmet_HMR_2144 [cytosol] → 24-oxo-1alpha,23,25-trihydroxyvitamin D3 [cytosol] + H2O [cytosol] + NADP+ [cytosol]
   Genes: CYP4V2

28. (No2) (HMR_2142No2)
   1.177e-05 prot_P05181 [extracellular] + pmet_HMR_2142 [cytosol] → 24-oxo-1alpha,25-dihydroxyvitamin D3 [cytosol] + H+ [cytosol] + H2O [cytosol] + NADP+ [cytosol]
   Genes: CYP2E1

29. (No3) (HMR_2142No3)
   1.177e-05 prot_Q6ZWL3 [extracellular] + pmet_HMR_2142 [cytosol] → 24-oxo-1alpha,25-dihydroxyvitamin D3 [cytosol] + H+ [cytosol] + H2O [cytosol] + NADP+ [cytosol]
   Genes: CYP4V2

30. (arm) (arm_HMR_2117)
   H+ + NADPH + O2 + vitamin D3 → pmet_HMR_2117  (mitochondria)
   Genes: CYP2E1 or CYP27A1

31. (No1) (HMR_2117No1)
   1.177e-05 prot_P05181 [extracellular] + pmet_HMR_2117 [mitochondria] → calcidiol [mitochondria] + H2O [mitochondria] + NADP+ [mitochondria]
   Genes: CYP2E1

32. (No1) (HMR_8008No1)
   calcidiol [mitochondria] + H+ [mitochondria] + NADPH [mitochondria] + O2 [mitochondria] + 198.413 prot_O15528 [extracellular] + 198.413 prot_O60494 [extracellular] + 198.413 prot_P02774 [extracellular] + 198.413 prot_P98164 [extracellular] → calcitriol [mitochondria] + H2O [mitochondria] + NADP+ [mitochondria]
   Genes: LRP2 and CUBN and CYP27B1 and GC

33. (reversible) (arm) (arm_HMR_2130_REV)
   calcidiol + H+ + NADPH + O2 → pmet_HMR_2130_REV  (mitochondria)
   Genes: COQ6 or CYP2E1 or CYP4V2

34. (reversible) (No1) (HMR_2130_REVNo1)
   1.177e-05 prot_Q9Y2Z9 [extracellular] + pmet_HMR_2130_REV [mitochondria] → 23s,25-dihydroxyvitamin D3 [mitochondria] + H2O [mitochondria] + NADP+ [mitochondria]
   Genes: COQ6

35. (arm) (arm_HMR_2130)
   23s,25-dihydroxyvitamin D3 + H2O + NADP+ → pmet_HMR_2130  (mitochondria)
   Genes: COQ6 or CYP2E1 or CYP4V2

36. (No1) (HMR_2130No1)
   6.5669e-06 prot_Q9Y2Z9 [extracellular] + pmet_HMR_2130 [mitochondria] → calcidiol [mitochondria] + H+ [mitochondria] + NADPH [mitochondria] + O2 [mitochondria]
   Genes: COQ6

37. (No2) (HMR_2130No2)
   6.5669e-06 prot_P05181 [extracellular] + pmet_HMR_2130 [mitochondria] → calcidiol [mitochondria] + H+ [mitochondria] + NADPH [mitochondria] + O2 [mitochondria]
   Genes: CYP2E1

38. (No3) (HMR_2130No3)
   6.5669e-06 prot_Q6ZWL3 [extracellular] + pmet_HMR_2130 [mitochondria] → calcidiol [mitochondria] + H+ [mitochondria] + NADPH [mitochondria] + O2 [mitochondria]
   Genes: CYP4V2

39. (arm) (arm_HMR_2132)
   23s,25-dihydroxyvitamin D3 + H+ + NADH + O2 → pmet_HMR_2132  (mitochondria)
   Genes: COQ6 or CYP2E1 or CYP4V2

40. (No1) (HMR_2132No1)
   0.00099206 prot_Q9Y2Z9 [extracellular] + pmet_HMR_2132 [mitochondria] → 23S,25,26-trihydroxyvitamin D3 [mitochondria] + H2O [mitochondria] + NAD+ [mitochondria]
   Genes: COQ6

41. (arm) (arm_HMR_2134)
   23S,25,26-trihydroxyvitamin D3 + O2 → pmet_HMR_2134  (mitochondria)
   Genes: COQ6 or CYP2E1 or CYP4V2

42. (No1) (HMR_2134No1)
   1.7147e-05 prot_Q9Y2Z9 [extracellular] + pmet_HMR_2134 [mitochondria] → 25-hydroxyvitamin D3-26,23-lactol [mitochondria] + H2O2 [mitochondria]
   Genes: COQ6

43. (arm) (arm_HMR_2136)
   25-hydroxyvitamin D3-26,23-lactol + O2 → pmet_HMR_2136  (mitochondria)
   Genes: COQ6 or CYP2E1 or CYP4V2

44. (No1) (HMR_2136No1)
   1.7147e-05 prot_Q9Y2Z9 [extracellular] + pmet_HMR_2136 [mitochondria] → 25-hydroxyvitamin D3-26,23-lactone [mitochondria] + H2O2 [mitochondria]
   Genes: COQ6

45. (No2) (HMR_2136No2)
   1.7147e-05 prot_P05181 [extracellular] + pmet_HMR_2136 [mitochondria] → 25-hydroxyvitamin D3-26,23-lactone [mitochondria] + H2O2 [mitochondria]
   Genes: CYP2E1

46. (No3) (HMR_2136No3)
   1.7147e-05 prot_Q6ZWL3 [extracellular] + pmet_HMR_2136 [mitochondria] → 25-hydroxyvitamin D3-26,23-lactone [mitochondria] + H2O2 [mitochondria]
   Genes: CYP4V2

47. (No2) (HMR_2134No2)
   1.7147e-05 prot_P05181 [extracellular] + pmet_HMR_2134 [mitochondria] → 25-hydroxyvitamin D3-26,23-lactol [mitochondria] + H2O2 [mitochondria]
   Genes: CYP2E1

48. (No3) (HMR_2134No3)
   1.7147e-05 prot_Q6ZWL3 [extracellular] + pmet_HMR_2134 [mitochondria] → 25-hydroxyvitamin D3-26,23-lactol [mitochondria] + H2O2 [mitochondria]
   Genes: CYP4V2

49. (No2) (HMR_2132No2)
   0.00099206 prot_P05181 [extracellular] + pmet_HMR_2132 [mitochondria] → 23S,25,26-trihydroxyvitamin D3 [mitochondria] + H2O [mitochondria] + NAD+ [mitochondria]
   Genes: CYP2E1

50. (No3) (HMR_2132No3)
   0.00099206 prot_Q6ZWL3 [extracellular] + pmet_HMR_2132 [mitochondria] → 23S,25,26-trihydroxyvitamin D3 [mitochondria] + H2O [mitochondria] + NAD+ [mitochondria]
   Genes: CYP4V2

51. (reversible) (No2) (HMR_2130_REVNo2)
   1.177e-05 prot_P05181 [extracellular] + pmet_HMR_2130_REV [mitochondria] → 23s,25-dihydroxyvitamin D3 [mitochondria] + H2O [mitochondria] + NADP+ [mitochondria]
   Genes: CYP2E1

52. (reversible) (No3) (HMR_2130_REVNo3)
   1.177e-05 prot_Q6ZWL3 [extracellular] + pmet_HMR_2130_REV [mitochondria] → 23s,25-dihydroxyvitamin D3 [mitochondria] + H2O [mitochondria] + NADP+ [mitochondria]
   Genes: CYP4V2

53. (No2) (HMR_2117No2)
   0.0038052 prot_Q02318 [extracellular] + pmet_HMR_2117 [mitochondria] → calcidiol [mitochondria] + H2O [mitochondria] + NADP+ [mitochondria]
   Genes: CYP27A1

54. (arm) (arm_HMR_2143)
   calcitetrol + NADPH + O2 → pmet_HMR_2143  (mitochondria)
   Genes: COQ6 or CYP2E1 or CYP4V2

55. (No1) (HMR_2143No1)
   1.177e-05 prot_Q9Y2Z9 [extracellular] + pmet_HMR_2143 [mitochondria] → 24-oxo-1alpha,25-dihydroxyvitamin D3 [mitochondria] + H+ [mitochondria] + H2O [mitochondria] + NADP+ [mitochondria]
   Genes: COQ6

56. (arm) (arm_HMR_2145)
   24-oxo-1alpha,25-dihydroxyvitamin D3 + H+ + NADPH + O2 → pmet_HMR_2145  (mitochondria)
   Genes: COQ6 or CYP2E1 or CYP4V2

57. (No1) (HMR_2145No1)
   1.177e-05 prot_Q9Y2Z9 [extracellular] + pmet_HMR_2145 [mitochondria] → 24-oxo-1alpha,23,25-trihydroxyvitamin D3 [mitochondria] + H2O [mitochondria] + NADP+ [mitochondria]
   Genes: COQ6

58. (No2) (HMR_2145No2)
   1.177e-05 prot_P05181 [extracellular] + pmet_HMR_2145 [mitochondria] → 24-oxo-1alpha,23,25-trihydroxyvitamin D3 [mitochondria] + H2O [mitochondria] + NADP+ [mitochondria]
   Genes: CYP2E1

59. (No3) (HMR_2145No3)
   1.177e-05 prot_Q6ZWL3 [extracellular] + pmet_HMR_2145 [mitochondria] → 24-oxo-1alpha,23,25-trihydroxyvitamin D3 [mitochondria] + H2O [mitochondria] + NADP+ [mitochondria]
   Genes: CYP4V2

60. (No2) (HMR_2143No2)
   1.177e-05 prot_P05181 [extracellular] + pmet_HMR_2143 [mitochondria] → 24-oxo-1alpha,25-dihydroxyvitamin D3 [mitochondria] + H+ [mitochondria] + H2O [mitochondria] + NADP+ [mitochondria]
   Genes: CYP2E1

61. (No3) (HMR_2143No3)
   1.177e-05 prot_Q6ZWL3 [extracellular] + pmet_HMR_2143 [mitochondria] → 24-oxo-1alpha,25-dihydroxyvitamin D3 [mitochondria] + H+ [mitochondria] + H2O [mitochondria] + NADP+ [mitochondria]
   Genes: CYP4V2

62. (No1) (HMR_7996No1)
   H+ [mitochondria] + NADPH [mitochondria] + O2 [mitochondria] + vitamin D2 [mitochondria] + 0.0038052 prot_Q02318 [extracellular] → 25-hydroxyvitamin D2 [mitochondria] + H2O [mitochondria] + NADP+ [mitochondria]
   Genes: CYP27A1

63. (No1) (HMR_8004No1)
   25-hydroxyvitamin D2 [mitochondria] + H+ [mitochondria] + NADPH [mitochondria] + O2 [mitochondria] + 0.00033875 prot_O15528 [extracellular] + 0.00033875 prot_O60494 [extracellular] + 0.00033875 prot_P02774 [extracellular] + 0.00033875 prot_P98164 [extracellular] → 1-alpha,25-dihydroxyvitamin D2 [mitochondria] + H2O [mitochondria] + NADP+ [mitochondria]
   Genes: LRP2 and CUBN and CYP27B1 and GC

Genes: CYP2R1, CYP2E1, CYP27A1, LRP2, CUBN, CYP27B1, GC, COQ6, CYP4V2, CYP24A1